Pathway: 2-Oxocarboxylic acid metabolism - Paraconexibacter sp. AEG42_29
KEGG pathway parq01210
Organism: Paraconexibacter sp. AEG42_29 (Prokaryotes > Bacteria > Actinomycetota > Paraconexibacter)
Derived from the reference map by orthology, which does not show that the pathway is active here.
Only part of this genome's gene assignments is listed here.
Class: Pathway map

2-Oxocarboxylic acids, also called 2-oxo acids and alpha-keto acids, are the most elementary set of metabolites that includes pyruvate (2-oxopropanoate), 2-oxobutanoate, oxaloacetate (2-oxosuccinate) and 2-oxoglutarate. This diagram illustrates the architecture of chain extension and modification reaction modules for 2-oxocarboxylic acids. The chain extension module RM001 is a tricarboxylic pathway where acetyl-CoA derived carbon is used to extend the chain length by one. The chain modification modules RM002 (including RM032) and RM033, together with a reductive amination step (RC00006 or RC00036), generate basic and branched-chain amino acids, respectively. The modification module RM030 is used in the biosynthesis of glucosinolates, a class of plant secondary metabolites, for conversion to oxime followed by addition of thio-glucose moiety. Furthermore, the chain extension from 2-oxoadipate to 2-oxosuberate is followed by coenzyme B biosynthesis in methonogenic archaea.

## Valine/isoleucine biosynthesis, pyruvate => valine / 2-oxobutanoate => isoleucine (module M00019, complete in this genome)
(1) Pyruvate => (S)-2-Acetolactate. (S)-2-Acetolactate + CO2 <=> 2 Pyruvate (R00226, EC 2.2.1.6). Catalysed by acetolactate synthase I/II/III large subunit: ilvB (DSM112329_02353), budB (DSM112329_02902); acetolactate synthase I/III small subunit: ilvH (DSM112329_02354).
(2) (S)-2-Acetolactate <=> 3-Hydroxy-3-methyl-2-oxobutanoic acid (R05071, EC 1.1.1.86). Catalysed by ketol-acid reductoisomerase: ilvC (DSM112329_02369).
(3) 3-Hydroxy-3-methyl-2-oxobutanoic acid => (R)-2,3-Dihydroxy-3-methylbutanoate. (R)-2,3-Dihydroxy-3-methylbutanoate + NADP+ <=> 3-Hydroxy-3-methyl-2-oxobutanoic acid + NADPH + H+ (R04440, EC 1.1.1.86). Catalysed by ketol-acid reductoisomerase: ilvC.
- Alternative to steps 2-3: (S)-2-Acetolactate => (R)-2,3-Dihydroxy-3-methylbutanoate. (R)-2,3-Dihydroxy-3-methylbutanoate + NADP+ <=> (S)-2-Acetolactate + NADPH + H+ (R04439, EC 1.1.1.86). Catalysed by ketol-acid reductoisomerase: ilvC.
(4) (R)-2,3-Dihydroxy-3-methylbutanoate => 3-Methyl-2-oxobutanoic acid. (R)-2,3-Dihydroxy-3-methylbutanoate <=> 3-Methyl-2-oxobutanoic acid + H2O (R04441, EC 4.2.1.9). Catalysed by dihydroxy-acid dehydratase: ilvD_1 (DSM112329_02269), ilvD_2 (DSM112329_03359).
(5) 3-Methyl-2-oxobutanoic acid <=> L-Valine. L-Valine + 2-Oxoglutarate <=> 3-Methyl-2-oxobutanoic acid + L-Glutamate (R01214, EC 2.6.1.42). Catalysed by branched-chain amino acid aminotransferase: ilvE_1 (DSM112329_02386), ilvE_2 (DSM112329_05343).
(6) New starting compound: 2-Oxobutanoate => (S)-2-Aceto-2-hydroxybutanoate. Pyruvate + 2-Oxobutanoate <=> (S)-2-Aceto-2-hydroxybutanoate + CO2 (R08648, EC 2.2.1.6). Catalysed by acetolactate synthase I/II/III large subunit: ilvB, budB; acetolactate synthase I/III small subunit: ilvH.
(7) (S)-2-Aceto-2-hydroxybutanoate <=> (R)-3-Hydroxy-3-methyl-2-oxopentanoate (R05069, EC 1.1.1.86). Catalysed by ketol-acid reductoisomerase: ilvC.
(8) (R)-3-Hydroxy-3-methyl-2-oxopentanoate => (R)-2,3-Dihydroxy-3-methylpentanoate. (R)-2,3-Dihydroxy-3-methylpentanoate + NADP+ <=> (R)-3-Hydroxy-3-methyl-2-oxopentanoate + NADPH + H+ (R05068, EC 1.1.1.86). Catalysed by ketol-acid reductoisomerase: ilvC.
(9) (R)-2,3-Dihydroxy-3-methylpentanoate => (S)-3-Methyl-2-oxopentanoic acid. (R)-2,3-Dihydroxy-3-methylpentanoate <=> (S)-3-Methyl-2-oxopentanoic acid + H2O (R05070, EC 4.2.1.9). Catalysed by dihydroxy-acid dehydratase: ilvD_1, ilvD_2.
(10) (S)-3-Methyl-2-oxopentanoic acid <=> L-Isoleucine. L-Isoleucine + 2-Oxoglutarate <=> (S)-3-Methyl-2-oxopentanoic acid + L-Glutamate (R02199, EC 2.6.1.42). Catalysed by branched-chain amino acid aminotransferase: ilvE_1, ilvE_2.

## Citrate cycle, first carbon oxidation, oxaloacetate => 2-oxoglutarate (module M00010, complete in this genome)
(1) Oxaloacetate + Acetyl-CoA => Citrate. Citrate + CoA <=> Acetyl-CoA + H2O + Oxaloacetate (R00351, EC 2.3.3.1). Catalysed by citrate synthase: aarA (DSM112329_00545), citA (DSM112329_05196).
(2) Citrate => Isocitrate. Citrate <=> cis-Aconitate + H2O (R01325, EC 4.2.1.3). Catalysed by aconitate hydratase A / 2-methylisocitrate dehydratase: acn (DSM112329_00435). Then: Isocitrate <=> cis-Aconitate + H2O (R01900, EC 4.2.1.3). Catalysed by aconitate hydratase A / 2-methylisocitrate dehydratase: acn. Alternatively: Citrate <=> Isocitrate (R01324, EC 4.2.1.3). Catalysed by aconitate hydratase A / 2-methylisocitrate dehydratase: acn.
(3) Isocitrate => 2-Oxoglutarate. Isocitrate + NADP+ <=> Oxalosuccinate + NADPH + H+ (R01899, EC 1.1.1.42). Catalysed by isocitrate dehydrogenase: icd_2 (DSM112329_04383). Then: Oxalosuccinate <=> 2-Oxoglutarate + CO2 (R00268, EC 1.1.1.42). Catalysed by isocitrate dehydrogenase: icd_2. Alternatively: Isocitrate + NADP+ <=> 2-Oxoglutarate + CO2 + NADPH + H+ (R00267, EC 1.1.1.42). Catalysed by isocitrate dehydrogenase: icd_2.

## Ornithine biosynthesis, glutamate => ornithine (module M00028, complete in this genome)
(1) L-Glutamate => N-Acetyl-L-glutamate. Reaction R00259.
(2) N-Acetyl-L-glutamate => N-Acetyl-L-glutamate 5-phosphate. ATP + N-Acetyl-L-glutamate <=> ADP + N-Acetyl-L-glutamate 5-phosphate (R02649, EC 2.7.2.8). Catalysed by acetylglutamate kinase: argB (DSM112329_02317).
(3) N-Acetyl-L-glutamate 5-phosphate => N-Acetyl-L-glutamate 5-semialdehyde. N-Acetyl-L-glutamate 5-semialdehyde + Orthophosphate + NADP+ <=> N-Acetyl-L-glutamate 5-phosphate + NADPH + H+ (R03443, EC 1.2.1.38). Catalysed by N-acetyl-gamma-glutamyl-phosphate reductase: argC (DSM112329_02315).
(4) N-Acetyl-L-glutamate 5-semialdehyde => N-Acetylornithine. N-Acetylornithine + 2-Oxoglutarate <=> N-Acetyl-L-glutamate 5-semialdehyde + L-Glutamate (R02283, EC 2.6.1.11). Catalysed by acetylornithine/N-succinyldiaminopimelate aminotransferase: argD (DSM112329_02318).
(5) N-Acetylornithine => L-Ornithine. N-Acetylornithine + H2O <=> Acetate + L-Ornithine (R00669, EC 3.5.1.16). Catalysed by acetylornithine deacetylase: DSM112329_02380.

## Leucine biosynthesis, 2-oxoisovalerate => 2-oxoisocaproate (module M00432, complete in this genome)
(1) 3-Methyl-2-oxobutanoic acid + Acetyl-CoA => alpha-Isopropylmalate. alpha-Isopropylmalate + CoA <=> Acetyl-CoA + 3-Methyl-2-oxobutanoic acid + H2O (R01213, EC 2.3.3.13). Catalysed by 2-isopropylmalate synthase: leuA (DSM112329_02379), cimA (DSM112329_02387).
(2) alpha-Isopropylmalate => (2R,3S)-3-Isopropylmalate. alpha-Isopropylmalate <=> 2-Isopropylmaleate + H2O (R03968, EC 4.2.1.33). Catalysed by 3-isopropylmalate/(R)-2-methylmalate dehydratase large subunit: dmdA (DSM112329_02037), leuC (DSM112329_02382); 3-isopropylmalate/(R)-2-methylmalate dehydratase small subunit: hacB (DSM112329_02036), leuD1 (DSM112329_02383). Then: (2R,3S)-3-Isopropylmalate <=> 2-Isopropylmaleate + H2O (R04001, EC 4.2.1.33). Catalysed by 3-isopropylmalate/(R)-2-methylmalate dehydratase large subunit: dmdA, leuC; 3-isopropylmalate/(R)-2-methylmalate dehydratase small subunit: hacB, leuD1.
(3) (2R,3S)-3-Isopropylmalate => 4-Methyl-2-oxopentanoate. (2R,3S)-3-Isopropylmalate + NAD+ <=> (2S)-2-Isopropyl-3-oxosuccinate + NADH + H+ (R04426, EC 1.1.1.85). Catalysed by 3-isopropylmalate dehydrogenase: leuB (DSM112329_02384), icd_1 (DSM112329_02399). Then: 4-Methyl-2-oxopentanoate + CO2 <=> (2S)-2-Isopropyl-3-oxosuccinate (R01652). Non-enzymatic.

## Ectoine biosynthesis, aspartate => ectoine (module M00033, partly present)
(1) L-Aspartate => 4-Phospho-L-aspartate. ATP + L-Aspartate <=> ADP + 4-Phospho-L-aspartate (R00480, EC 2.7.2.4). Catalysed by aspartate kinase: ask (DSM112329_04400).
(2) 4-Phospho-L-aspartate => L-Aspartate 4-semialdehyde. L-Aspartate 4-semialdehyde + Orthophosphate + NADP+ <=> 4-Phospho-L-aspartate + NADPH + H+ (R02291, EC 1.2.1.11). Catalysed by aspartate-semialdehyde dehydrogenase: asd (DSM112329_04399).
(3) L-Aspartate 4-semialdehyde => L-2,4-Diaminobutanoate. L-Glutamate + L-Aspartate 4-semialdehyde <=> 2-Oxoglutarate + L-2,4-Diaminobutanoate (R06977, EC 2.6.1.76). Catalysed by diaminobutyrate-2-oxoglutarate transaminase: dat (DSM112329_05068).
(4) L-2,4-Diaminobutanoate => N(gamma)-Acetyldiaminobutyrate. Reaction R06978.
(5) N(gamma)-Acetyldiaminobutyrate => Ectoine. Reaction R06979.

## Isoleucine biosynthesis, pyruvate => 2-oxobutanoate (module M00535, partly present)
(1) Pyruvate => (R)-2-Methylmalate. Reaction R07399.
(2) (R)-2-Methylmalate => 2-Methylmaleate. (R)-2-Methylmalate <=> 2-Methylmaleate + H2O (R03896, EC 4.2.1.35). Catalysed by 3-isopropylmalate/(R)-2-methylmalate dehydratase large subunit: dmdA, leuC; 3-isopropylmalate/(R)-2-methylmalate dehydratase small subunit: hacB, leuD1.
(3) 2-Methylmaleate => D-erythro-3-Methylmalate. 2-Methylmaleate + H2O <=> D-erythro-3-Methylmalate (R03898, EC 4.2.1.35). Catalysed by 3-isopropylmalate/(R)-2-methylmalate dehydratase large subunit: dmdA, leuC; 3-isopropylmalate/(R)-2-methylmalate dehydratase small subunit: hacB, leuD1.
(4) D-erythro-3-Methylmalate => 2-Oxobutanoate. 2-Oxobutanoate + CO2 + NADH + H+ <=> D-erythro-3-Methylmalate + NAD+ (R00994, EC 1.1.1.85). Catalysed by 3-isopropylmalate dehydrogenase: leuB, icd_1.

## Further reactions
- 2-Oxoglutarate => Succinyl-CoA. 2 Reduced ferredoxin + Succinyl-CoA + CO2 + 2 H+ <=> 2 Oxidized ferredoxin + 2-Oxoglutarate + CoA (R01197, EC 1.2.7.11, 1.2.7.3). Catalysed by 2-oxoglutarate/2-oxoacid ferredoxin oxidoreductase subunit alpha: korA (DSM112329_05264); 2-oxoglutarate/2-oxoacid ferredoxin oxidoreductase subunit beta: korB (DSM112329_05263).
- 2-Oxoglutarate => Succinyl-CoA. 2-Oxoglutarate + CoA + NAD+ <=> Succinyl-CoA + CO2 + NADH + H+ (R08549, EC 1.2.1.105). Catalysed by multifunctional 2-oxoglutarate metabolism enzyme: odhA (DSM112329_00507).
- 2-Oxoadipate <=> L-2-Aminoadipate. L-2-Aminoadipate + 2-Oxoglutarate <=> 2-Oxoadipate + L-Glutamate (R01939, EC 2.6.1.39). Catalysed by 2-aminoadipate transaminase: lysN_1 (DSM112329_00971), lysN_2 (DSM112329_05120), lysN_3 (DSM112329_05453).
- Pyruvate => Acetyl-CoA. Pyruvate + CoA + NAD+ <=> Acetyl-CoA + CO2 + NADH + H+ (R00209, EC 1.2.1.104). Catalysed by pyruvate dehydrogenase E1 component: aceE_1 (DSM112329_01233), aceE_2 (DSM112329_03652); pyruvate dehydrogenase E2 component (dihydrolipoyllysine-residue acetyltransferase): sucB (DSM112329_00221).
- Pyruvate => Acetyl-CoA. 2 Reduced ferredoxin + Acetyl-CoA + CO2 + 2 H+ <=> 2 Oxidized ferredoxin + Pyruvate + CoA (R01196, EC 1.2.7.11). Catalysed by 2-oxoglutarate/2-oxoacid ferredoxin oxidoreductase subunit alpha: korA; 2-oxoglutarate/2-oxoacid ferredoxin oxidoreductase subunit beta: korB.
- 2-Oxobutanoate <=> (S)-2-Aminobutanoate. (S)-2-Aminobutanoate + 2-Oxoglutarate <=> 2-Oxobutanoate + L-Glutamate (R10991, EC 2.6.1.42). Catalysed by branched-chain amino acid aminotransferase: ilvE_1, ilvE_2.
- alpha-Isopropylmalate => (2R,3S)-3-Isopropylmalate. (2R,3S)-3-Isopropylmalate <=> alpha-Isopropylmalate (R10170, EC 4.2.1.33). Catalysed by 3-isopropylmalate/(R)-2-methylmalate dehydratase large subunit: dmdA, leuC; 3-isopropylmalate/(R)-2-methylmalate dehydratase small subunit: hacB, leuD1.
- (2R,3S)-3-Isopropylmalate => 4-Methyl-2-oxopentanoate. (2R,3S)-3-Isopropylmalate + NAD+ <=> 4-Methyl-2-oxopentanoate + CO2 + NADH + H+ (R10052, EC 1.1.1.85). Catalysed by 3-isopropylmalate dehydrogenase: leuB, icd_1.
- 4-Methyl-2-oxopentanoate <=> L-Leucine. L-Leucine + 2-Oxoglutarate <=> 4-Methyl-2-oxopentanoate + L-Glutamate (R01090, EC 2.6.1.42). Catalysed by branched-chain amino acid aminotransferase: ilvE_1, ilvE_2.
- L-Alanine <=> Pyruvate. L-Alanine + Glyoxylate <=> Pyruvate + Glycine (R00369, EC 2.6.1.44, 2.6.1.-). Catalysed by alanine-glyoxylate transaminase / serine-glyoxylate transaminase / serine-pyruvate transaminase: pucG (DSM112329_00535); 2-aminoadipate transaminase: lysN_1, lysN_2, lysN_3.
- 2-(2'-Methylthio)ethylmalic acid <=> 3-(2'-Methylthio)ethylmalic acid (R08620, EC 4.2.1.170). Catalysed by 3-isopropylmalate/(R)-2-methylmalate dehydratase large subunit: dmdA, leuC.
- Links 2-Oxo-5-methylthiopentanoic acid and Homomethionine. 2-Oxo-5-methylthiopentanoic acid + L-Amino acid <=> Homomethionine + 2-Oxo acid (R08622, EC 2.6.1.-). Catalysed by branched-chain amino acid aminotransferase: ilvE_1, ilvE_2.
- 2-(3'-Methylthio)propylmalic acid <=> 3-(3'-Methylthio)propylmalic acid (R08624, EC 4.2.1.170). Catalysed by 3-isopropylmalate/(R)-2-methylmalate dehydratase large subunit: dmdA, leuC.
- Links 2-Oxo-6-methylthiohexanoic acid and Dihomomethionine. 2-Oxo-6-methylthiohexanoic acid + L-Amino acid <=> Dihomomethionine + 2-Oxo acid (R08626, EC 2.6.1.-). Catalysed by branched-chain amino acid aminotransferase: ilvE_1, ilvE_2.
- 2-(4'-Methylthio)butylmalic acid <=> 3-(4'-Methylthio)butylmalic acid (R08628, EC 4.2.1.170). Catalysed by 3-isopropylmalate/(R)-2-methylmalate dehydratase large subunit: dmdA, leuC.
- 2-(5'-Methylthio)pentylmalic acid <=> 3-(5'-Methylthio)pentylmalic acid (R08634, EC 4.2.1.170). Catalysed by 3-isopropylmalate/(R)-2-methylmalate dehydratase large subunit: dmdA, leuC.
- 2-(6'-Methylthio)hexylmalic acid <=> 3-(6'-Methylthio)hexylmalic acid (R08641, EC 4.2.1.170). Catalysed by 3-isopropylmalate/(R)-2-methylmalate dehydratase large subunit: dmdA, leuC.
- 2-(7'-Methylthio)heptylmalic acid <=> 3-(7'-Methylthio)heptylmalic acid (R08645, EC 4.2.1.170). Catalysed by 3-isopropylmalate/(R)-2-methylmalate dehydratase large subunit: dmdA, leuC.

## Modules complete in this genome
- Valine/isoleucine biosynthesis, pyruvate => valine / 2-oxobutanoate => isoleucine (M00019)
- Ornithine biosynthesis, glutamate => ornithine (M00028)
- Citrate cycle, first carbon oxidation, oxaloacetate => 2-oxoglutarate (M00010)
- Citrate cycle, second carbon oxidation, 2-oxoglutarate => oxaloacetate (M00011)
- Leucine biosynthesis, 2-oxoisovalerate => 2-oxoisocaproate (M00432)
